NP_bin_1_pep (JianfengLiu1/Biohydrogen_GEMs_iMeta): Transport, solvent extrusion
Organism: an organism or community that the file does not name
3 reactions and 2 genes.
The model file names no subsystems; reactions are grouped by the subsystem or pathway that their identifiers have in BiGG, VMH, KEGG or MetaCyc, so a group may be only a fragment of its pathway.

1. Formaldehyde extrusion pump (FALDep)
   Formaldehyde [cytosol] + H+ [periplasm] -> Formaldehyde [extracellular space] + H+ [cytosol]
   Genes: NP_bin_1_GM001464

2. Indole transport out via proton antiport  cytosolexternal (INDOLEt5)
   H+ [periplasm] + Indole [cytosol] -> H+ [cytosol] + Indole [extracellular space]
   Genes: NP_bin_1_GM001525

3. Indole transport out via proton antiport  periplasmexternal (INDOLEt6)
   H+ [periplasm] + Indole [periplasm] -> H+ [cytosol] + Indole [extracellular space]
   Genes: NP_bin_1_GM001525

Genes: NP_bin_1_GM001464, NP_bin_1_GM001525